# Tryptophan metabolism - Francisella philomiragia O#319-067
KEGG pathway fpx00380
Organism: Francisella philomiragia O#319-067 (Prokaryotes > Bacteria > other Gammaproteobacteria > Francisella)
Projected from a reference pathway through KEGG orthologs, so not all of it need apply to this organism.
Class: Metabolism > Amino acid metabolism

[Reactions]
3-Hydroxyanthranilate => Cinnavalininate. 2 3-Hydroxyanthranilate + 4 Oxygen <=> Cinnavalininate + 2 Superoxide + 2 Hydrogen peroxide + 2 H+ (R02670, EC 1.11.1.21, 1.11.1.6). Catalysed by catalase: KU46_1656; catalase-peroxidase: katG (KU46_1174).
Indolepyruvate => Indole-3-acetaldehyde. Indolepyruvate <=> Indole-3-acetaldehyde + CO2 (R01974, EC 4.1.1.74). Catalysed by indolepyruvate decarboxylase: KU46_635.
2-Oxoadipate => Glutaryl-CoA. 2-Oxoadipate + CoA + NAD+ <=> Glutaryl-CoA + CO2 + NADH + H+ (R01933, EC 1.2.1.-). Catalysed by dihydrolipoyl dehydrogenase: lpdA (KU46_126); 2-oxoglutarate dehydrogenase E2 component (dihydrolipoamide succinyltransferase): sucB (KU46_352).
